One subsystem of m9-EX_glc__D_e10.0-EX_thr__L_e6.67Context_Model (extrevaro/e-merlin), a genome-scale metabolic model of Escherichia coli str. K-12 substr. MG1655: 9 reactions and 38 genes.
The model file names no subsystems; reactions are grouped by the subsystem or pathway that their identifiers have in BiGG, VMH, KEGG or MetaCyc, so a group may be only a fragment of its pathway.

1. Acetate kinase, EC 2.7.2.1, 2.7.2.15
   Acetate + ATP C10H12N5O13P3 ⇌ Acetyl phosphate + ADP C10H12N5O10P2  (cytosol)
   Genes: purT [b1849] or ackA [b2296] or tdcD [b3115]

2. Phosphotransacetylase, EC 2.3.1.8
   Acetyl-CoA + Phosphate ⇌ Acetyl phosphate + CoA  (cytosol)
   Genes: pta [b2297] or eutD [b2458]

3. Alcohol dehydrogenase (ethanol), EC 1.1.1.1, 1.1.1.71
   Ethanol + NAD+ ⇌ Acetaldehyde + H+ + NADH  (cytosol)
   Genes: frmA [b0356] or adhE [b1241] or adhP [b1478]

4. Acetaldehyde dehydrogenase (acetylating), EC 1.2.1.10
   Acetaldehyde + CoA + NAD+ ⇌ Acetyl-CoA + H+ + NADH  (cytosol)
   Genes: mhpF [b0351] or adhE [b1241]

5. Pyruvate synthase
   CoA + 2 Flavodoxin semi oxidized + Pyruvate ⇌ Acetyl-CoA + CO2 + 2 Flavodoxin reduced + H+  (cytosol)
   Genes: (fldA [b0684] and ydbK [b1378]) or (ydbK [b1378] and fldB [b2895])

6. D-lactate dehydrogenase, EC 1.1.1.28
   D-Lactate + NAD+ ⇌ H+ + NADH + Pyruvate  (cytosol)
   Genes: ldhA [b1380] or dld [b2133]

7. Pyruvate formate lyase, EC 2.3.1.54
   CoA + Pyruvate → Acetyl-CoA + Formate  (cytosol)
   Genes: (pflA [b0902] and pflB [b0903]) or (pflA [b0902] and tdcE [b3114]) or (pflD [b3951] and pflC [b3952]) or (pflA [b0902] and pflB [b0903] and grcA [b2579])

8. Formate-hydrogen lyase
   Formate + H+ → CO2 + Hydrogen  (cytosol)
   Genes: (hycG [b2719] and hycF [b2720] and hycE [b2721] and hycD [b2722] and hycC [b2723] and hycB [b2724] and fdhF [b4079]) or (hyfA [b2481] and hyfB [b2482] and hyfC [b2483] and hyfD [b2484] and hyfE [b2485] and hyfF [b2486] and hyfG [b2487] and hyfH [b2488] and hyfI [b2489] and hyfJ [b2490] and fdhF [b4079]) Closed in the default model.

9. Oxaloacetate decarboxylase, EC 1.1.1.38, 1.1.1.40, 4.1.1.3
   H+ + Oxaloacetate → CO2 + Pyruvate  (cytosol)
   Genes: eda [b1850]

Genes: mhpF, adhE, purT, ackA, tdcD, frmA, adhP, hycG, hycF, hycE, hycD, hycC, hycB, fdhF, hyfA, hyfB, hyfC, hyfD, hyfE, hyfF, hyfG, hyfH, hyfI, hyfJ, ldhA, dld, eda, pflA, pflB, tdcE, pflD, pflC, grcA, fldA, ydbK, fldB, pta, eutD

Subsystem: Pyruvate metabolism